all_models_refined (auz107/DS_Lab): Transport, Inner Membrane (part 2 of 2)
Organism: Escherichia coli
332 reactions and 248 genes.

172. Na+/myo-inositol symporter (periplasm) (INOSTt4pp)
   myo-Inositol [periplasm] + Sodium [periplasm] -> myo-Inositol [cytosol] + Sodium [cytosol]
   Genes: yidK [b3679]

173. inosine transport in via proton symport (periplasm) (INSt2pp)
   H+ [periplasm] + Inosine [periplasm] -> H+ [cytosol] + Inosine [cytosol]
   Genes: nupG [b2964]

174. inosine transport in via proton symport, reversible (periplasm) (INSt2rpp)
   H+ [periplasm] + Inosine [periplasm] <-> H+ [cytosol] + Inosine [cytosol]
   Genes: xapB [b2406]

175. isethionate transport via ABC system (periplasm) (ISETACabcpp)
   ATP [cytosol] + H2O [cytosol] + Isethionic acid [periplasm] -> ADP [cytosol] + H+ [cytosol] + Isethionic acid [cytosol] + Phosphate [cytosol]
   Genes: (tauA [b0365] and tauB [b0366] and tauC [b0367]) or (ssuA [b0936] and ssuB [b0933] and ssuC [b0934])

176. KDO(2)-lipid IV A transport via ABC system (periplasm) (K2L4Aabcpp)
   ATP [cytosol] + H2O [cytosol] + KDO(2)-lipid IV(A) [cytosol] -> ADP [cytosol] + H+ [cytosol] + Phosphate [cytosol] + KDO(2)-lipid IV(A) [periplasm]
   Genes: msbA [b0914]

177. L-lactate reversible transport via proton symport (periplasm) (L_DASH_LACt2rpp)
   H+ [periplasm] + L-Lactate [periplasm] <-> H+ [cytosol] + L-Lactate [cytosol]
   Genes: lldP [b3603] or glcA [b2975]

178. L-alanyl-D-glutamate transport in via proton symport (periplasm) (LALADGLUtpp)
   L-alanine-D-glutamate [periplasm] + H+ [periplasm] -> L-alanine-D-glutamate [cytosol] + H+ [cytosol]
   Genes: dtpA [b1634] or dtpB [b3496] or dtpC [b4130] or dtpD [b0709]

179. L-alanyl-L-glutamate transport in via proton symport (periplasm) (LALALGLUtpp)
   L-alanine-L-glutamate [periplasm] + H+ [periplasm] -> L-alanine-L-glutamate [cytosol] + H+ [cytosol]
   Genes: dtpA [b1634] or dtpB [b3496] or dtpC [b4130] or dtpD [b0709]

180. L-leucine transport via ABC system (periplasm) (LEUabcpp)
   ATP [cytosol] + H2O [cytosol] + L-Leucine [periplasm] -> ADP [cytosol] + H+ [cytosol] + L-Leucine [cytosol] + Phosphate [cytosol]
   Genes: (livF [b3454] and livG [b3455] and livH [b3457] and livJ [b3460] and livM [b3456]) or (livF [b3454] and livG [b3455] and livH [b3457] and livK [b3458] and livM [b3456])

181. L-leucine reversible transport via proton symport (periplasm) (LEUt2rpp)
   H+ [periplasm] + L-Leucine [periplasm] <-> H+ [cytosol] + L-Leucine [cytosol]
   Genes: brnQ [b0401]

182. Lipoate transport via proton symport (periplasm) (LIPOt2pp)
   H+ [periplasm] + Lipoate [periplasm] -> H+ [cytosol] + Lipoate [cytosol]

183. L-Lyxose transport via proton symport (periplasm) (LYXt2pp)
   H+ [periplasm] + L-Lyxose [periplasm] -> H+ [cytosol] + L-Lyxose [cytosol]
   Genes: rhaT [b3907]

184. D-Malate transport via proton symport (2 H) (periplasm) (MALDt2_2pp)
   2 H+ [periplasm] + D-Malate [periplasm] -> 2 H+ [cytosol] + D-Malate [cytosol]
   Genes: dctA [b3528]

185. maltohexaose transport via ABC system (periplasm) (MALTHXabcpp)
   ATP [cytosol] + H2O [cytosol] + Maltohexaose [periplasm] -> ADP [cytosol] + H+ [cytosol] + Maltohexaose [cytosol] + Phosphate [cytosol]
   Genes: malE [b4034] and malF [b4033] and malG [b4032] and malK [b4035]

186. maltopentaose transport via ABC system (periplasm) (MALTPTabcpp)
   ATP [cytosol] + H2O [cytosol] + Maltopentaose [periplasm] -> ADP [cytosol] + H+ [cytosol] + Maltopentaose [cytosol] + Phosphate [cytosol]
   Genes: malE [b4034] and malF [b4033] and malG [b4032] and malK [b4035]

187. Maltotriose transport via ABC system (periplasm) (MALTTRabcpp), EC 3.6.3
   ATP [cytosol] + H2O [cytosol] + Maltotriose [periplasm] -> ADP [cytosol] + H+ [cytosol] + Maltotriose [cytosol] + Phosphate [cytosol]
   Genes: malE [b4034] and malF [b4033] and malG [b4032] and malK [b4035]

188. maltotetraose transport via ABC system (periplasm) (MALTTTRabcpp), EC 3.6.3
   ATP [cytosol] + H2O [cytosol] + Maltotetraose [periplasm] -> ADP [cytosol] + H+ [cytosol] + Maltotetraose [cytosol] + Phosphate [cytosol]
   Genes: malE [b4034] and malF [b4033] and malG [b4032] and malK [b4035]

189. maltose transport via ABC system (periplasm) (MALTabcpp), EC 3.6.3.19
   ATP [cytosol] + H2O [cytosol] + Maltose [periplasm] -> ADP [cytosol] + H+ [cytosol] + Maltose [cytosol] + Phosphate [cytosol]
   Genes: malE [b4034] and malF [b4033] and malG [b4032] and malK [b4035]

190. maltose transport via PEP:Pyr PTS (periplasm) (MALTptspp)
   Phosphoenolpyruvate [cytosol] + Maltose [periplasm] -> Maltose 6'-phosphate [cytosol] + Pyruvate [cytosol]
   Genes: crr [b2417] and malX [b1621] and ptsH [b2415] and ptsI [b2416]

191. Mannose-6-phosphate transport via phosphate antiport (periplasm) (MAN6Pt6_2pp)
   2 Phosphate [cytosol] + D-Mannose 6-phosphate [periplasm] -> D-Mannose 6-phosphate [cytosol] + 2 Phosphate [periplasm]
   Genes: uhpT [b3666]

192. 2-O-alpha-mannosyl-D-glycerate transport via PEP:Pyr PTS (periplasm) (MANGLYCptspp)
   Phosphoenolpyruvate [cytosol] + 2(alpha-D-Mannosyl)-D-glycerate [periplasm] -> 2(alpha-D-Mannosyl-6-phosphate)-D-glycerate [cytosol] + Pyruvate [cytosol]
   Genes: mngA [b0731] and ptsH [b2415] and ptsI [b2416]

193. D-mannose transport via PEP:Pyr PTS (periplasm) (MANptspp)
   Phosphoenolpyruvate [cytosol] + D-Mannose [periplasm] -> D-Mannose 6-phosphate [cytosol] + Pyruvate [cytosol]
   Genes: manX [b1817] and manY [b1818] and manZ [b1819] and ptsH [b2415] and ptsI [b2416]

194. Methanol reversible transport via diffusion (periplasm) (MEOHtrpp)
   Methanol [periplasm] <-> Methanol [cytosol]
   Genes: none (spontaneous)

195. D-methionine transport via ABC system (periplasm) (METDabcpp)
   ATP [cytosol] + H2O [cytosol] + D-Methionine [periplasm] -> ADP [cytosol] + H+ [cytosol] + D-Methionine [cytosol] + Phosphate [cytosol]
   Genes: metI [b0198] and metN [b0199] and metQ [b0197]

196. L-methionine S-oxide transport via ABC system (periplasm) (METSOX1abcpp)
   ATP [cytosol] + H2O [cytosol] + L-Methionine Sulfoxide [periplasm] -> ADP [cytosol] + H+ [cytosol] + L-Methionine Sulfoxide [cytosol] + Phosphate [cytosol]

197. L-methionine R-oxide transport via ABC system (periplasm) (METSOX2abcpp)
   ATP [cytosol] + H2O [cytosol] + L-methionine-R-sulfoxide [periplasm] -> ADP [cytosol] + H+ [cytosol] + L-methionine-R-sulfoxide [cytosol] + Phosphate [cytosol]

198. L-methionine transport via ABC system (periplasm) (METabcpp)
   ATP [cytosol] + H2O [cytosol] + L-Methionine [periplasm] -> ADP [cytosol] + H+ [cytosol] + L-Methionine [cytosol] + Phosphate [cytosol]
   Genes: metI [b0198] and metN [b0199] and metQ [b0197]

199. S-methylmethionine permease (periplasm) (MMETt2pp)
   H+ [periplasm] + S-Methyl-L-methionine [periplasm] -> H+ [cytosol] + S-Methyl-L-methionine [cytosol]
   Genes: mmuP [b0260]

200. mannitol transport via PEP:Pyr PTS (periplasm) (MNLptspp)
   Phosphoenolpyruvate [cytosol] + D-Mannitol [periplasm] -> D-Mannitol 1-phosphate [cytosol] + Pyruvate [cytosol]
   Genes: mtlA [b3599] and ptsH [b2415] and ptsI [b2416]

201. manganese (Mn+2) transport in via proton symport (periplasm) (MNt2pp)
   H+ [periplasm] + Mn2+ [periplasm] -> H+ [cytosol] + Mn2+ [cytosol]
   Genes: mntH [b2392]

202. methanesulfonate transport via ABC system (periplasm) (MSO3abcpp)
   ATP [cytosol] + H2O [cytosol] + methanesulfonate [periplasm] -> ADP [cytosol] + H+ [cytosol] + methanesulfonate [cytosol] + Phosphate [cytosol]
   Genes: ssuA [b0936] and ssuB [b0933] and ssuC [b0934]

203. Nicotinic acid uptake (periplasm) (NACtpp)
   Nicotinate [periplasm] -> Nicotinate [cytosol]

204. NMN permease (periplasm) (NMNPtpp)
   NMN [periplasm] -> NMN [cytosol]
   Genes: pnuC [b0751]

205. NMN transport via NMN glycohydrolase (periplasm) (NMNt7pp), EC 3.2.2.14
   H2O [cytosol] + NMN [periplasm] -> H+ [cytosol] + Nicotinamide [cytosol] + alpha-D-Ribose 5-phosphate [cytosol]

206. Orotate transport via proton symport (2 H) (periplasm) (OROTt2_2pp)
   2 H+ [periplasm] + Orotate [periplasm] -> 2 H+ [cytosol] + Orotate [cytosol]
   Genes: dctA [b3528]

207. phosphatidate transport via ABC system (n-C12:0, periplasm) (PA120abcpp)
   ATP [cytosol] + H2O [cytosol] + 1,2-didodecanoyl-sn-glycerol 3-phosphate [cytosol] -> ADP [cytosol] + H+ [cytosol] + Phosphate [cytosol] + 1,2-didodecanoyl-sn-glycerol 3-phosphate [periplasm]
   Genes: msbA [b0914]

208. phosphatidate transport via ABC system (n-C14:0, periplasm) (PA140abcpp)
   ATP [cytosol] + H2O [cytosol] + 1,2-ditetradecanoyl-sn-glycerol 3-phosphate [cytosol] -> ADP [cytosol] + H+ [cytosol] + Phosphate [cytosol] + 1,2-ditetradecanoyl-sn-glycerol 3-phosphate [periplasm]
   Genes: msbA [b0914]

209. phosphatidate transport via ABC system (n-C14:1, periplasm) (PA141abcpp)
   ATP [cytosol] + H2O [cytosol] + 1,2-ditetradec-7-enoyl-sn-glycerol 3-phosphate [cytosol] -> ADP [cytosol] + H+ [cytosol] + Phosphate [cytosol] + 1,2-ditetradec-7-enoyl-sn-glycerol 3-phosphate [periplasm]
   Genes: msbA [b0914]

210. phosphatidate transport via ABC system (n-C16:0, periplasm) (PA160abcpp)
   ATP [cytosol] + H2O [cytosol] + 1,2-dihexadecanoyl-sn-glycerol 3-phosphate [cytosol] -> ADP [cytosol] + H+ [cytosol] + Phosphate [cytosol] + 1,2-dihexadecanoyl-sn-glycerol 3-phosphate [periplasm]
   Genes: msbA [b0914]

211. phosphatidate transport via ABC system (n-C16:1, periplasm) (PA161abcpp)
   ATP [cytosol] + H2O [cytosol] + 1,2-dihexadec-9-enoyl-sn-glycerol 3-phosphate [cytosol] -> ADP [cytosol] + H+ [cytosol] + Phosphate [cytosol] + 1,2-dihexadec-9-enoyl-sn-glycerol 3-phosphate [periplasm]
   Genes: msbA [b0914]

212. phosphatidate transport via ABC system (n-C18:0, periplasm) (PA180abcpp)
   ATP [cytosol] + H2O [cytosol] + 1,2-dioctadecanoyl-sn-glycerol 3-phosphate [cytosol] -> ADP [cytosol] + H+ [cytosol] + Phosphate [cytosol] + 1,2-dioctadecanoyl-sn-glycerol 3-phosphate [periplasm]
   Genes: msbA [b0914]

213. phosphatidate transport via ABC system (n-C18:1, periplasm) (PA181abcpp)
   ATP [cytosol] + H2O [cytosol] + 1,2-dioctadec-11-enoyl-sn-glycerol 3-phosphate [cytosol] -> ADP [cytosol] + H+ [cytosol] + Phosphate [cytosol] + 1,2-dioctadec-11-enoyl-sn-glycerol 3-phosphate [periplasm]
   Genes: msbA [b0914]

214. phenylacetaldehyde reversible transport via proton symport (periplasm) (PACALDt2rpp)
   H+ [periplasm] + Phenylacetaldehyde [periplasm] <-> H+ [cytosol] + Phenylacetaldehyde [cytosol]

215. phosphatidylethanolamine transport via ABC system (n-C12:0, periplasm) (PE120abcpp)
   ATP [cytosol] + H2O [cytosol] + phosphatidylethanolamine (didodecanoyl, n-C12:0) [cytosol] -> ADP [cytosol] + H+ [cytosol] + Phosphate [cytosol] + phosphatidylethanolamine (didodecanoyl, n-C12:0) [periplasm]
   Genes: msbA [b0914]

216. phosphatidylethanolamine transport via ABC system (n-C14:0, periplasm) (PE140abcpp)
   ATP [cytosol] + H2O [cytosol] + phosphatidylethanolamine (ditetradecanoyl, n-C14:0) [cytosol] -> ADP [cytosol] + H+ [cytosol] + Phosphate [cytosol] + phosphatidylethanolamine (ditetradecanoyl, n-C14:0) [periplasm]
   Genes: msbA [b0914]

217. phosphatidylethanolamine transport via ABC system (n-C14:1, periplasm) (PE141abcpp)
   ATP [cytosol] + H2O [cytosol] + phosphatidylethanolamine (ditetradec-7-enoyl, n-C14:1) [cytosol] -> ADP [cytosol] + H+ [cytosol] + Phosphate [cytosol] + phosphatidylethanolamine (ditetradec-7-enoyl, n-C14:1) [periplasm]
   Genes: msbA [b0914]

218. phosphatidylethanolamine transport via ABC system (n-C16:0, periplasm) (PE160abcpp)
   ATP [cytosol] + H2O [cytosol] + phosphatidylethanolamine (dihexadecanoyl, n-C16:0) [cytosol] -> ADP [cytosol] + H+ [cytosol] + Phosphate [cytosol] + phosphatidylethanolamine (dihexadecanoyl, n-C16:0) [periplasm]
   Genes: msbA [b0914]

219. phosphatidylethanolamine transport via ABC system (n-C16:1, periplasm) (PE161abcpp)
   ATP [cytosol] + H2O [cytosol] + phosphatidylethanolamine (dihexadec-9enoyl, n-C16:1) [cytosol] -> ADP [cytosol] + H+ [cytosol] + Phosphate [cytosol] + phosphatidylethanolamine (dihexadec-9enoyl, n-C16:1) [periplasm]
   Genes: msbA [b0914]

220. phosphatidylethanolamine transport via ABC system (n-C18:0, periplasm) (PE180abcpp)
   ATP [cytosol] + H2O [cytosol] + phosphatidylethanolamine (dioctadecanoyl, n-C18:0) [cytosol] -> ADP [cytosol] + H+ [cytosol] + Phosphate [cytosol] + phosphatidylethanolamine (dioctadecanoyl, n-C18:0) [periplasm]
   Genes: msbA [b0914]

221. phosphatidylethanolamine transport via ABC system (n-C18:1, periplasm) (PE181abcpp)
   ATP [cytosol] + H2O [cytosol] + phosphatidylethanolamine (dioctadec-11-enoyl, n-C18:1) [cytosol] -> ADP [cytosol] + H+ [cytosol] + Phosphate [cytosol] + phosphatidylethanolamine (dioctadec-11-enoyl, n-C18:1) [periplasm]
   Genes: msbA [b0914]

222. phosphatidylglycerol transport via ABC system (n-C12:0, periplasm) (PG120abcpp)
   ATP [cytosol] + H2O [cytosol] + Phosphatidylglycerol (didodecanoyl, n-C12:0) [cytosol] -> ADP [cytosol] + H+ [cytosol] + Phosphate [cytosol] + Phosphatidylglycerol (didodecanoyl, n-C12:0) [periplasm]
   Genes: msbA [b0914]

223. phosphatidylglycerol transport via ABC system (n-C14:0, periplasm) (PG140abcpp)
   ATP [cytosol] + H2O [cytosol] + Phosphatidylglycerol (ditetradecanoyl, n-C14:0) [cytosol] -> ADP [cytosol] + H+ [cytosol] + Phosphate [cytosol] + Phosphatidylglycerol (ditetradecanoyl, n-C14:0) [periplasm]
   Genes: msbA [b0914]

224. phosphatidylglycerol transport via ABC system (n-C14:1, periplasm) (PG141abcpp)
   ATP [cytosol] + H2O [cytosol] + Phosphatidylglycerol (ditetradec-7-enoyl, n-C14:1) [cytosol] -> ADP [cytosol] + H+ [cytosol] + Phosphate [cytosol] + Phosphatidylglycerol (ditetradec-7-enoyl, n-C14:1) [periplasm]
   Genes: msbA [b0914]

225. phosphatidylglycerol transport via ABC system (n-C16:0, periplasm) (PG160abcpp)
   ATP [cytosol] + H2O [cytosol] + Phosphatidylglycerol (dihexadecanoyl, n-C16:0) [cytosol] -> ADP [cytosol] + H+ [cytosol] + Phosphate [cytosol] + Phosphatidylglycerol (dihexadecanoyl, n-C16:0) [periplasm]
   Genes: msbA [b0914]

226. phosphatidylglycerol transport via ABC system (n-C16:1, periplasm) (PG161abcpp)
   ATP [cytosol] + H2O [cytosol] + Phosphatidylglycerol (dihexadec-9-enoyl, n-C16:1) [cytosol] -> ADP [cytosol] + H+ [cytosol] + Phosphate [cytosol] + Phosphatidylglycerol (dihexadec-9-enoyl, n-C16:1) [periplasm]
   Genes: msbA [b0914]

227. phosphatidylglycerol transport via ABC system (n-C18:0, periplasm) (PG180abcpp)
   ATP [cytosol] + H2O [cytosol] + Phosphatidylglycerol (dioctadecanoyl, n-C18:0) [cytosol] -> ADP [cytosol] + H+ [cytosol] + Phosphate [cytosol] + Phosphatidylglycerol (dioctadecanoyl, n-C18:0) [periplasm]
   Genes: msbA [b0914]

228. phosphatidylglycerol transport via ABC system (n-C18:1, periplasm) (PG181abcpp)
   ATP [cytosol] + H2O [cytosol] + Phosphatidylglycerol (dioctadec-11-enoyl, n-C18:1) [cytosol] -> ADP [cytosol] + H+ [cytosol] + Phosphate [cytosol] + Phosphatidylglycerol (dioctadec-11-enoyl, n-C18:1) [periplasm]
   Genes: msbA [b0914]

229. phosphatidylglycerophosphate transport via ABC system (n-C12:0, periplasm) (PGP120abcpp)
   ATP [cytosol] + H2O [cytosol] + Phosphatidylglycerophosphate (didodecanoyl, n-C12:0) [cytosol] -> ADP [cytosol] + H+ [cytosol] + Phosphate [cytosol] + Phosphatidylglycerophosphate (didodecanoyl, n-C12:0) [periplasm]
   Genes: msbA [b0914]

230. phosphatidylglycerophosphate transport via ABC system (n-C14:0, periplasm) (PGP140abcpp)
   ATP [cytosol] + H2O [cytosol] + Phosphatidylglycerophosphate (ditetradecanoyl, n-C14:0) [cytosol] -> ADP [cytosol] + H+ [cytosol] + Phosphate [cytosol] + Phosphatidylglycerophosphate (ditetradecanoyl, n-C14:0) [periplasm]
   Genes: msbA [b0914]

231. phosphatidylglycerophosphate transport via ABC system (n-C14:1, periplasm) (PGP141abcpp)
   ATP [cytosol] + H2O [cytosol] + Phosphatidylglycerophosphate (ditetradec-7-enoyl, n-C14:1) [cytosol] -> ADP [cytosol] + H+ [cytosol] + Phosphate [cytosol] + Phosphatidylglycerophosphate (ditetradec-7-enoyl, n-C14:1) [periplasm]
   Genes: msbA [b0914]

232. phosphatidylglycerophosphate transport via ABC system (n-C16:0, periplasm) (PGP160abcpp)
   ATP [cytosol] + H2O [cytosol] + Phosphatidylglycerophosphate (dihexadecanoyl, n-C16:0) [cytosol] -> ADP [cytosol] + H+ [cytosol] + Phosphate [cytosol] + Phosphatidylglycerophosphate (dihexadecanoyl, n-C16:0) [periplasm]
   Genes: msbA [b0914]

233. phosphatidylglycerophosphate transport via ABC system (n-C16:1, periplasm) (PGP161abcpp)
   ATP [cytosol] + H2O [cytosol] + Phosphatidylglycerophosphate (dihexadec-9-enoyl, n-C16:1) [cytosol] -> ADP [cytosol] + H+ [cytosol] + Phosphate [cytosol] + Phosphatidylglycerophosphate (dihexadec-9-enoyl, n-C16:1) [periplasm]
   Genes: msbA [b0914]

234. phosphatidylglycerophosphate transport via ABC system (n-C18:0, periplasm) (PGP180abcpp)
   ATP [cytosol] + H2O [cytosol] + Phosphatidylglycerophosphate (dioctadecanoyl, n-C18:0) [cytosol] -> ADP [cytosol] + H+ [cytosol] + Phosphate [cytosol] + Phosphatidylglycerophosphate (dioctadecanoyl, n-C18:0) [periplasm]
   Genes: msbA [b0914]

235. phosphatidylglycerophosphate transport via ABC system (n-C18:1, periplasm) (PGP181abcpp)
   ATP [cytosol] + H2O [cytosol] + Phosphatidylglycerophosphate (dioctadec-11-enoyl, n-C18:1) [cytosol] -> ADP [cytosol] + H+ [cytosol] + Phosphate [cytosol] + Phosphatidylglycerophosphate (dioctadec-11-enoyl, n-C18:1) [periplasm]
   Genes: msbA [b0914]

236. protoheme transport via ABC system (periplasm) (PHEMEabcpp), EC 3.6.3.41
   ATP [cytosol] + H2O [cytosol] + Protoheme [cytosol] -> ADP [cytosol] + H+ [cytosol] + Phosphate [cytosol] + Protoheme [periplasm]
   Genes: ccmA [b2201] and ccmB [b2200] and ccmC [b2199] and ccmD [b2198] and ccmE [b2197]

237. L-phenylalanine reversible transport via proton symport (periplasm) (PHEt2rpp)
   H+ [periplasm] + L-Phenylalanine [periplasm] <-> H+ [cytosol] + L-Phenylalanine [cytosol]
   Genes: yddG [b1473] or aroP [b0112] or pheP [b0576]

238. Pantothenate sodium symporter (periplasm) (PNTOt4pp)
   Sodium [periplasm] + (R)-Pantothenate [periplasm] -> Sodium [cytosol] + (R)-Pantothenate [cytosol]
   Genes: panF [b3258]

239. propanal transport via channel (periplasm) (PPALtpp)
   Propanal [cytosol] <-> Propanal [periplasm]

240. Na+/Propionate symporter (periplasm) (PPAt4pp)
   Sodium [periplasm] + Propionate (n-C3:0) [periplasm] -> Sodium [cytosol] + Propionate (n-C3:0) [cytosol]
   Genes: putP [b1015]

241. 3-phenylpropionate transport via proton symport, reversible (periplasm) (PPPNt2rpp)
   H+ [periplasm] + Phenylpropanoate [periplasm] <-> H+ [cytosol] + Phenylpropanoate [cytosol]
   Genes: hcaT [b2536]

242. L-Prolinylglycine (Pro-Gly) transport via ABC system (periplasm) (PROGLYabcpp)
   ATP [cytosol] + H2O [cytosol] + L-Prolinylglycine [periplasm] -> ADP [cytosol] + H+ [cytosol] + Phosphate [cytosol] + L-Prolinylglycine [cytosol]
   Genes: dppA [b3544] and dppB [b3543] and dppC [b3542] and dppD [b3541] and dppF [b3540]

243. L-proline transport via ABC system (periplasm) (PROabcpp)
   ATP [cytosol] + H2O [cytosol] + L-Proline [periplasm] -> ADP [cytosol] + H+ [cytosol] + Phosphate [cytosol] + L-Proline [cytosol]
   Genes: proV [b2677] and proW [b2678] and proX [b2679]

244. L-proline reversible transport via proton symport (periplasm) (PROt2rpp)
   H+ [periplasm] + L-Proline [periplasm] <-> H+ [cytosol] + L-Proline [cytosol]
   Genes: proP [b4111]

245. Na+/Proline-L symporter (periplasm) (PROt4pp)
   Sodium [periplasm] + L-Proline [periplasm] -> Sodium [cytosol] + L-Proline [cytosol]
   Genes: putP [b1015]

246. psicoselysine transport via proton symport (periplasm) (PSCLYSt2pp)
   H+ [periplasm] + psicoselysine [periplasm] -> H+ [cytosol] + psicoselysine [cytosol]
   Genes: frlA [b3370]

247. putrescine transport via ABC system (periplasm) (PTRCabcpp), EC 3.6.3.31
   ATP [cytosol] + H2O [cytosol] + Putrescine [periplasm] -> ADP [cytosol] + H+ [cytosol] + Phosphate [cytosol] + Putrescine [cytosol]
   Genes: (potF [b0854] and potG [b0855] and potH [b0856] and potI [b0857]) or (potA [b1126] and potB [b1125] and potC [b1124] and potD [b1123]) or (ydcS [b1440] and ydcT [b1441] and ydcU [b1442] and ydcV [b1443])

248. putrescine/ornithine antiporter (periplasm) (PTRCORNt7pp)
   Ornithine [cytosol] + Putrescine [periplasm] <-> Putrescine [cytosol] + Ornithine [periplasm]
   Genes: potE [b0692]

249. arginine/ornithine antiporter (periplasm) (ARGORNt7pp)
   Ornithine [cytosol] + L-Arginine [periplasm] <-> L-Arginine [cytosol] + Ornithine [periplasm]
   Genes: ydgI [b1605]

250. Arginine/agmatine antiport (periplasm) (ARGAGMt7pp)
   Agmatine [cytosol] + L-Arginine [periplasm] <-> L-Arginine [cytosol] + Agmatine [periplasm]
   Genes: adiC [b4115]

251. L-arginine transport out via proton antiport (cytoplasm to periplasm) (ARGt3pp)
   L-Arginine [cytosol] + H+ [periplasm] -> H+ [cytosol] + L-Arginine [periplasm]
   Genes: argO [b2923]

252. L-arginine transport via ABC system (periplasm) (ARGabcpp), EC 3.6.3.21
   ATP [cytosol] + H2O [cytosol] + L-Arginine [periplasm] -> ADP [cytosol] + L-Arginine [cytosol] + H+ [cytosol] + Phosphate [cytosol]
   Genes: (argT [b2310] and hisM [b2307] and hisP [b2306] and hisQ [b2308]) or (artI [b0863] and artJ [b0860] and artM [b0861] and artP [b0864] and artQ [b0862])

253. ornithine transport via ABC system (periplasm) (ORNabcpp), EC 3.6.3.21
   ATP [cytosol] + H2O [cytosol] + Ornithine [periplasm] -> ADP [cytosol] + H+ [cytosol] + Ornithine [cytosol] + Phosphate [cytosol]
   Genes: argT [b2310] and hisM [b2307] and hisP [b2306] and hisQ [b2308]

254. putrescine transport in via proton symport (PTRCt2pp)
   H+ [periplasm] + Putrescine [periplasm] -> H+ [cytosol] + Putrescine [cytosol]
   Genes: puuP [b1296] or potE [b0692]

255. pyridoxamine import (PYDAMtpp)
   Pyridoxamine [periplasm] -> Pyridoxamine [cytosol]

256. pyridoxine import (PYDXNtpp)
   Pyridoxine [periplasm] -> Pyridoxine [cytosol]

257. pyridoxal import (PYDXtpp)
   Pyridoxal [periplasm] -> Pyridoxal [cytosol]

258. Quinate transport (periplasm) (QUIN2tpp)
   Quinate [periplasm] <-> Quinate [cytosol]

259. D-ribose transport via ABC system (periplasm) (RIBabcpp), EC 3.6.3.17
   ATP [cytosol] + H2O [cytosol] + D-Ribose [periplasm] -> ADP [cytosol] + H+ [cytosol] + Phosphate [cytosol] + D-Ribose [cytosol]
   Genes: (yjfF [b4231] and ytfQ [b4227] and ytfR [b4485] and ytfT [b4230]) or (rbsA [b3749] and rbsB [b3751] and rbsC [b3750] and rbsD [b3748]) or (alsA [b4087] and alsB [b4088] and alsC [b4086])

260. L-rhamnose transport via proton symport (periplasm) (RMNtpp)
   H+ [periplasm] + L-Rhamnose [periplasm] -> H+ [cytosol] + L-Rhamnose [cytosol]
   Genes: rhaT [b3907]

261. D-sorbitol transport via PEP:Pyr PTS (periplasm) (SBTptspp)
   Phosphoenolpyruvate [cytosol] + D-Sorbitol [periplasm] -> Pyruvate [cytosol] + D-Sorbitol 6-phosphate [cytosol]
   Genes: ptsH [b2415] and ptsI [b2416] and srlA [b2702] and srlB [b2704] and srlE [b2703]

262. L-serine reversible transport via proton symport (periplasm) (SERt2rpp)
   H+ [periplasm] + L-Serine [periplasm] <-> H+ [cytosol] + L-Serine [cytosol]
   Genes: sdaC [b2796] or tdcC [b3116]

263. L-serine via sodium symport (periplasm) (SERt4pp)
   Sodium [periplasm] + L-Serine [periplasm] -> Sodium [cytosol] + L-Serine [cytosol]
   Genes: sstT [b3089]

264. shikimate transport in via proton symport (periplasm) (SKMt2pp)
   H+ [periplasm] + Shikimate [periplasm] -> H+ [cytosol] + Shikimate [cytosol]
   Genes: shiA [b1981]

265. sucrose transport via PEP:Pyr  (periplasm) (SUCptspp)
   Phosphoenolpyruvate [cytosol] + Sucrose [periplasm] -> Pyruvate [cytosol] + Sucrose 6-phosphate [cytosol]
   Genes: crr [b2417] and murP [b2429] and ptsH [b2415] and ptsI [b2416]

266. sulfoacetate transport via ABC system (periplasm) (SULFACabcpp)
   ATP [cytosol] + H2O [cytosol] + sulfoacetate [periplasm] -> ADP [cytosol] + H+ [cytosol] + Phosphate [cytosol] + sulfoacetate [cytosol]
   Genes: ssuA [b0936] and ssuB [b0933] and ssuC [b0934]

267. D-tartrate transport via proton symport (3 H) (periplasm) (TARTt2_3pp)
   3 H+ [periplasm] + D-tartrate [periplasm] -> 3 H+ [cytosol] + D-tartrate [cytosol]
   Genes: dcuB [b4123]

268. taurine transport via ABC system (periplasm) (TAURabcpp), EC 3.6.3.36
   ATP [cytosol] + H2O [cytosol] + Taurine [periplasm] -> ADP [cytosol] + H+ [cytosol] + Phosphate [cytosol] + Taurine [cytosol]
   Genes: tauA [b0365] and tauB [b0366] and tauC [b0367]

269. thiol:disulfide reductase (DsbC) (TDSR1)
   fused thiol:disulfide interchange protein (reduced) [cytosol] + protein disulfide isomerase II (oxidized) [periplasm] -> fused thiol:disulfide interchange protein (oxidized) [cytosol] + protein disulfide isomerase II (reduced) [periplasm]
   Genes: dsbC [b2893] and dsbD [b4136]

270. thiol:disulfide reductase (DsbG) (TDSR2)
   fused thiol:disulfide interchange protein (reduced) [cytosol] + periplasmic disulfide isomerase/thiol-disulphide oxidase (oxidized) [periplasm] -> fused thiol:disulfide interchange protein (oxidized) [cytosol] + periplasmic disulfide isomerase/thiol-disulphide oxidase (reduced) [periplasm]
   Genes: dsbD [b4136] and dsbG [b0604]

271. thymidine transport in via proton symport (periplasm) (THMDt2pp)
   H+ [periplasm] + Thymidine [periplasm] -> H+ [cytosol] + Thymidine [cytosol]
   Genes: nupC [b2393] or nupG [b2964]

272. thymidine transport in via proton symport, reversible (periplasm) (THMDt2rpp)
   H+ [periplasm] + Thymidine [periplasm] <-> H+ [cytosol] + Thymidine [cytosol]
   Genes: xapB [b2406]

273. thiamine transport via ABC system (periplasm) (THMabcpp)
   ATP [cytosol] + H2O [cytosol] + Thiamin [periplasm] -> ADP [cytosol] + H+ [cytosol] + Phosphate [cytosol] + Thiamin [cytosol]
   Genes: thiB [b0068] and thiP [b0067] and thiQ [b0066]

274. thymine transport out via proton antiport (periplasm) (THYMt3pp)
   Thymine [cytosol] + H+ [periplasm] -> H+ [cytosol] + Thymine [periplasm]

275. trehalose transport via PEP:Pyr PTS (periplasm) (TREptspp), EC 2.7.1.69
   Phosphoenolpyruvate [cytosol] + Trehalose [periplasm] -> Pyruvate [cytosol] + alpha,alpha'-Trehalose 6-phosphate [cytosol]
   Genes: crr [b2417] and ptsH [b2415] and ptsI [b2416] and treB [b4240]

276. L-tryptophan reversible transport via proton symport (periplasm) (TRPt2rpp)
   H+ [periplasm] + L-Tryptophan [periplasm] <-> H+ [cytosol] + L-Tryptophan [cytosol]
   Genes: mtr [b3161] or tnaB [b3709] or yddG [b1473] or aroP [b0112]

277. L-tyrosine reversible transport via proton symport (periplasm) (TYRt2rpp)
   H+ [periplasm] + L-Tyrosine [periplasm] <-> H+ [cytosol] + L-Tyrosine [cytosol]
   Genes: yddG [b1473] or tyrP [b1907] or aroP [b0112] or pheP [b0576]

278. uracil transport in via proton symport (periplasm) (URAt2pp)
   H+ [periplasm] + Uracil [periplasm] -> H+ [cytosol] + Uracil [cytosol]
   Genes: uraA [b2497]

279. uracil transport in via proton symport, reversible (periplasm) (URAt2rpp)
   H+ [periplasm] + Uracil [periplasm] <-> H+ [cytosol] + Uracil [cytosol]
   Genes: rutG [b1006]

280. Urea transport via facilitate diffusion (periplasm) (UREAtpp)
   Urea [periplasm] <-> Urea [cytosol]
   Genes: glpF [b3927]

281. uridine transport in via proton symport (periplasm) (URIt2pp)
   H+ [periplasm] + Uridine [periplasm] -> H+ [cytosol] + Uridine [cytosol]
   Genes: nupC [b2393] or nupG [b2964]

282. uridine transport in via proton symport, reversible (periplasm) (URIt2rpp)
   H+ [periplasm] + Uridine [periplasm] <-> H+ [cytosol] + Uridine [cytosol]
   Genes: xapB [b2406]

283. L-valine transport via ABC system (periplasm) (VALabcpp)
   ATP [cytosol] + H2O [cytosol] + L-Valine [periplasm] -> ADP [cytosol] + H+ [cytosol] + Phosphate [cytosol] + L-Valine [cytosol]
   Genes: livF [b3454] and livG [b3455] and livH [b3457] and livJ [b3460] and livM [b3456]

284. L-valine reversible transport via proton symport (periplasm) (VALt2rpp)
   H+ [periplasm] + L-Valine [periplasm] <-> H+ [cytosol] + L-Valine [cytosol]
   Genes: brnQ [b0401] or (ygaH [b2683] and ygaZ [b2682])

285. xanthine transport in via proton symport (periplasm) (XANt2pp)
   H+ [periplasm] + Xanthine [periplasm] -> H+ [cytosol] + Xanthine [cytosol]
   Genes: xanP [b3654] or xanQ [b2882]

286. xanthine reversible transport (periplasm) (XANtpp)
   Xanthine [periplasm] <-> Xanthine [cytosol]

287. Xanthosine transport via proton symport (periplasm) (XTSNt2rpp)
   H+ [periplasm] + Xanthosine [periplasm] <-> H+ [cytosol] + Xanthosine [cytosol]
   Genes: xapB [b2406]

288. L-xylulose transport in via proton symport (periplasm) (XYLUt2pp)
   H+ [periplasm] + L-Xylulose [periplasm] -> H+ [cytosol] + L-Xylulose [cytosol]
   Genes: yiaM [b3577] and yiaN [b3578] and yiaO [b3579]

289. D-xylose transport via ABC system (periplasm) (XYLabcpp)
   ATP [cytosol] + H2O [cytosol] + D-Xylose [periplasm] -> ADP [cytosol] + H+ [cytosol] + Phosphate [cytosol] + D-Xylose [cytosol]
   Genes: xylF [b3566] and xylG [b3567] and xylH [b3568]

290. D-xylose transport in via proton symport (periplasm) (XYLt2pp)
   H+ [periplasm] + D-Xylose [periplasm] -> H+ [cytosol] + D-Xylose [cytosol]
   Genes: xylE [b4031]

291. L-arabinose transport via ABC system (periplasm) (ARBabcpp), EC 3.6.3.17
   ATP [cytosol] + H2O [cytosol] + L-Arabinose [periplasm] -> ADP [cytosol] + L-Arabinose [cytosol] + H+ [cytosol] + Phosphate [cytosol]
   Genes: araF [b1901] and araG [b1900] and araH [b4460]

292. L-arabinose transport via proton symport (periplasm) (ARBt2rpp)
   L-Arabinose [periplasm] + H+ [periplasm] <-> L-Arabinose [cytosol] + H+ [cytosol]
   Genes: araE [b2841]

293. L-arabinose transport via proton antiport (periplasm) (ARBt3ipp)
   L-Arabinose [cytosol] + H+ [periplasm] -> H+ [cytosol] + L-Arabinose [periplasm]
   Genes: ydeA [b1528]

294. Lysine/Cadaverine antiporter (periplasm) (CADVtpp)
   1,5-Diaminopentane [cytosol] + H+ [periplasm] + L-Lysine [periplasm] -> H+ [cytosol] + L-Lysine [cytosol] + 1,5-Diaminopentane [periplasm]
   Genes: cadB [b4132]

295. L-lysine transport out via proton antiport (cytoplasm to periplasm) (LYSt3pp)
   L-Lysine [cytosol] + H+ [periplasm] -> H+ [cytosol] + L-Lysine [periplasm]
   Genes: argO [b2923]

296. L-lysine transport via ABC system (periplasm) (LYSabcpp), EC 3.6.3.21
   ATP [cytosol] + H2O [cytosol] + L-Lysine [periplasm] -> ADP [cytosol] + H+ [cytosol] + L-Lysine [cytosol] + Phosphate [cytosol]
   Genes: argT [b2310] and hisM [b2307] and hisP [b2306] and hisQ [b2308]

297. L-lysine transport in via proton symport (periplasm) (LYSt2pp)
   H+ [periplasm] + L-Lysine [periplasm] -> H+ [cytosol] + L-Lysine [cytosol]
   Genes: lysP [b2156]

298. citrate transport out via proton antiport (periplasm) (CITt3pp)
   Citrate [cytosol] + H+ [periplasm] -> H+ [cytosol] + Citrate [periplasm]

299. Citrate transport via succinate antiport (periplasm) (CITt7pp)
   Succinate [cytosol] + Citrate [periplasm] -> Citrate [cytosol] + Succinate [periplasm]
   Genes: citT [b0612]

300. succinate transport via proton symport (2 H) (periplasm) (SUCCt2_2pp)
   2 H+ [periplasm] + Succinate [periplasm] -> 2 H+ [cytosol] + Succinate [cytosol]
   Genes: dctA [b3528]

301. succinate:aspartate antiporter (periplasm) (SUCASPtpp)
   Succinate [cytosol] + L-Aspartate [periplasm] -> L-Aspartate [cytosol] + Succinate [periplasm]
   Genes: dcuA [b4138] or dcuB [b4123] or dcuC [b0621] Closed in the default model.

302. Succintate transport via proton symport (3 H) (periplasm) (SUCCt2_3pp)
   3 H+ [periplasm] + Succinate [periplasm] -> 3 H+ [cytosol] + Succinate [cytosol]
   Genes: dcuB [b4123] or dcuA [b4138]

303. succinate transport out via proton antiport (periplasm) (SUCCt3pp)
   Succinate [cytosol] + H+ [periplasm] -> H+ [cytosol] + Succinate [periplasm]

304. Tartrate/succinate antiporter (periplasm) (TARTRt7pp)
   Succinate [cytosol] + L-tartrate [periplasm] <-> L-tartrate [cytosol] + Succinate [periplasm]
   Genes: ttdT [b3063]

305. succinate:fumarate antiporter (periplasm) (SUCFUMtpp)
   Succinate [cytosol] + Fumarate [periplasm] -> Fumarate [cytosol] + Succinate [periplasm]
   Genes: dcuB [b4123] or dcuC [b0621] or dcuA [b4138] Closed in the default model.

306. succinate:malate antiporter (periplasm) (SUCMALtpp)
   Succinate [cytosol] + L-Malate [periplasm] -> L-Malate [cytosol] + Succinate [periplasm]
   Genes: dcuA [b4138] or dcuB [b4123] or dcuC [b0621] Closed in the default model.

307. L-malate transport out via proton antiport (periplasm) (MALt3pp)
   L-Malate [cytosol] + H+ [periplasm] -> H+ [cytosol] + L-Malate [periplasm]

308. Malate transport via proton symport (2 H) (periplasm) (MALt2_2pp)
   2 H+ [periplasm] + L-Malate [periplasm] -> 2 H+ [cytosol] + L-Malate [cytosol]
   Genes: dctA [b3528]

309. Malate transport via proton symport (3 H) (periplasm) (MALt2_3pp)
   3 H+ [periplasm] + L-Malate [periplasm] -> 3 H+ [cytosol] + L-Malate [cytosol]
   Genes: dcuB [b4123] or dcuA [b4138]

310. succinate:D-tartrate antiporter (periplasm) (SUCTARTtpp)
   Succinate [cytosol] + D-tartrate [periplasm] -> D-tartrate [cytosol] + Succinate [periplasm]
   Genes: dcuB [b4123] Closed in the default model.

311. D-carnitine transport via ABC system (periplasm) (CRNDabcpp)
   ATP [cytosol] + H2O [cytosol] + D-Carnitine [periplasm] -> ADP [cytosol] + D-Carnitine [cytosol] + H+ [cytosol] + Phosphate [cytosol]
   Genes: proV [b2677] and proW [b2678] and proX [b2679]

312. D-carnitine outward transport (H+ antiport) (CRNDt2rpp)
   D-Carnitine [periplasm] + H+ [periplasm] <-> D-Carnitine [cytosol] + H+ [cytosol]
   Genes: proP [b4111]

313. L-carnitine/D-carnitine antiporter (periplasm) (CRNt8pp)
   D-Carnitine [cytosol] + L-Carnitine [periplasm] -> L-Carnitine [cytosol] + D-Carnitine [periplasm]
   Genes: caiT [b0040]

314. L-cysteine export via ABC system (cytoplasm to periplasm) (CYSabc2pp), EC 3.6.3.21
   ATP [cytosol] + L-Cysteine [cytosol] + H2O [cytosol] -> ADP [cytosol] + H+ [cytosol] + Phosphate [cytosol] + L-Cysteine [periplasm]
   Genes: cydC [b0886] and cydD [b0887]

315. L-cysteine uptake via ABC system (periplasm) (CYSabcpp), EC 3.6.3.21
   ATP [cytosol] + H2O [cytosol] + L-Cysteine [periplasm] -> ADP [cytosol] + L-Cysteine [cytosol] + H+ [cytosol] + Phosphate [cytosol]

316. L-cysteine export via facilitated transport (CYStpp)
   L-Cysteine [cytosol] -> L-Cysteine [periplasm]
   Genes: eamB [b2578] or eamA [b1533]

317. formate transport via proton symport (uptake only, periplasm) (FORt2pp)
   Formate [periplasm] + H+ [periplasm] -> Formate [cytosol] + H+ [cytosol]
   Genes: focA [b0904] or focB [b2492]

318. formate transport via diffusion (cytoplasm to periplasm) (FORtppi)
   Formate [cytosol] -> Formate [periplasm]
   Genes: focA [b0904] or focB [b2492]

319. glutathione export via ABC system (cytoplasm to periplasm) (GTHRDabc2pp)
   ATP [cytosol] + Reduced glutathione [cytosol] + H2O [cytosol] -> ADP [cytosol] + H+ [cytosol] + Phosphate [cytosol] + Reduced glutathione [periplasm]
   Genes: cydC [b0886] and cydD [b0887]

320. Reduced glutathione via ABC system (periplasm) (GTHRDabcpp)
   ATP [cytosol] + H2O [cytosol] + Reduced glutathione [periplasm] -> ADP [cytosol] + Reduced glutathione [cytosol] + H+ [cytosol] + Phosphate [cytosol]
   Genes: gsiA [b0829] and gsiB [b0830] and gsiC [b0831] and gsiD [b0832]

321. Indole transport via proton symport, irreversible (periplasm) (INDOLEt2pp)
   H+ [cytosol] + Indole [cytosol] -> H+ [periplasm] + Indole [periplasm]
   Genes: (acrE [b3265] and acrF [b3266]) and tolC [b3035]

322. Indole transport via proton symport, reversible (periplasm) (INDOLEt2rpp)
   H+ [periplasm] + Indole [periplasm] <-> H+ [cytosol] + Indole [cytosol]
   Genes: mtr [b3161]

323. Lactose transport via proton aniport (periplasm) (LCTSt3ipp)
   Lactose [cytosol] + H+ [periplasm] -> H+ [cytosol] + Lactose [periplasm]
   Genes: setB [b2170] or setA [b0070] or ydeA [b1528]

324. Lactose transport via proton symport (periplasm) (LCTStpp)
   H+ [periplasm] + Lactose [periplasm] <-> H+ [cytosol] + Lactose [cytosol]
   Genes: lacY [b0343]

325. melibiose transport in via symport (periplasm) (MELIBt2pp)
   H+ [periplasm] + Melibiose [periplasm] -> H+ [cytosol] + Melibiose [cytosol]
   Genes: melB [b4120]

326. melibiose transport in via antiport (periplasm) (MELIBt3ipp)
   Melibiose [cytosol] + H+ [periplasm] -> H+ [cytosol] + Melibiose [periplasm]
   Genes: ydeA [b1528]

327. spermidine transport via ABC system (periplasm) (SPMDabcpp), EC 3.6.3.31
   ATP [cytosol] + H2O [cytosol] + Spermidine [periplasm] -> ADP [cytosol] + H+ [cytosol] + Phosphate [cytosol] + Spermidine [cytosol]
   Genes: (potA [b1126] and potB [b1125] and potC [b1124] and potD [b1123]) or (ydcS [b1440] and ydcT [b1441] and ydcU [b1442] and ydcV [b1443])

328. spermidine transport out via proton antiport (periplasm) (SPMDt3pp)
   Spermidine [cytosol] + H+ [periplasm] -> H+ [cytosol] + Spermidine [periplasm]
   Genes: mdtI [b1599] and mdtJ [b1600]

329. L-threonine transport via ABC system (periplasm) (THRabcpp)
   ATP [cytosol] + H2O [cytosol] + L-Threonine [periplasm] -> ADP [cytosol] + H+ [cytosol] + Phosphate [cytosol] + L-Threonine [cytosol]
   Genes: livF [b3454] and livG [b3455] and livH [b3457] and livJ [b3460] and livM [b3456]

330. L-threonine efflux transport via proton antiport (periplasm) (THRt2pp)
   L-Threonine [cytosol] + H+ [periplasm] -> H+ [cytosol] + L-Threonine [periplasm]
   Genes: rhtA [b0813] or rhtC [b3823]

331. L-threonine reversible transport via proton symport (periplasm) (THRt2rpp)
   H+ [periplasm] + L-Threonine [periplasm] <-> H+ [cytosol] + L-Threonine [cytosol]
   Genes: tdcC [b3116]

332. L-threonine  via sodium symport (periplasm) (THRt4pp)
   Sodium [periplasm] + L-Threonine [periplasm] -> Sodium [cytosol] + L-Threonine [cytosol]
   Genes: sstT [b3089]